Butanoate metabolism in Saccharomyces cerevisiae S288C
Subsystem of The Consensus Genome-Scale Metabolic Model of Yeast (sys-bio/temp-biomodels), a genome-scale metabolic model of Saccharomyces cerevisiae S288C. It holds 4 reactions and 2 genes.
The model file names no subsystems; reactions are grouped by the subsystem or pathway that their identifiers have in BiGG, VMH, KEGG or MetaCyc, so a group may be only a fragment of its pathway.

1. (R,R)-butanediol dehydrogenase (r_0003), EC 1.1.1.4
   (R,R)-2,3-butanediol + NAD ⇌ (R)-acetoin + H+ + NADH  (cytoplasm)
   Genes: BDH1 [YAL060W]
   KEGG R02946; MetaNetX MNXR107844

2. (R)-Acetoin:NAD+ oxidoreductase (r_4153), EC 1.1.1.303
   H+ + NADH + diacetyl → (R)-acetoin + NAD  (cytoplasm)
   Genes: BDH2 [YAL061W]
   KEGG R02855; MetaNetX MNXR95419
   Note: NOTES: added after new annotation (PR #142) | rxnDirection curated (PR #227)

3. Probable diacetyl reductase [(R)-acetoin forming] 2 (EC 1.1.1.303) (r_4154)
   NAD [nucleus] + (R)-acetoin [nucleus] ⇌ H+ [cytoplasm] + diacetyl [nucleus] + NADH [nucleus]
   Genes: BDH2 [YAL061W]
   KEGG R02855; MetaNetX MNXR95419
   Note: NOTES: added after new annotation (PR #142)

4. Acetoacetate:CoA ligase (AMP-forming) (r_4396), EC 6.2.1.16
   ATP + CoA + acetoacetate → acetoacetyl-CoA + AMP + diphosphate  (cytoplasm)
   KEGG R01357; MetaNetX MNXR95136
   Note: NOTES: added after the Biolog update (PR #149); rhea:16117;acetoacetate_C Source

Genes: BDH1, BDH2